Glycolysis / Gluconeogenesis in Acetobacter pasteurianus IFO 3283-12
Subsystem of Path2Models BMID000000141264, a genome-scale metabolic model of Acetobacter pasteurianus IFO 3283-12. It holds 29 reactions and 34 genes.
The model assigns no subsystems; reactions are grouped by the KEGG pathway of their KEGG reaction, so a group may be only a fragment of its pathway. Arrows are two-way because the pipeline did not curate directions.

- D-fructofuranose 1,6-bisphosphate(4-) <-> D-glyceraldehyde 3-phosphate + glycerone phosphate in the intracellular. D-fructose-1,6-bisphosphate D-glyceraldehyde-3-phosphate-lyase (glycerone-phosphate-forming) (EC 4.1.2.13), encoded by APA12_02600.
- H(+) + NADH(2-) + 3-phosphonato-D-glyceroyl phosphate(4-) <-> D-glyceraldehyde 3-phosphate + NAD(+) + phosphate in the intracellular. D-glyceraldehyde-3-phosphate:NAD+ oxidoreductase (phosphorylating) (EC 1.2.1.12, 1.2.1.13, 1.2.1.59), encoded by APA12_00380.
- glycerone phosphate <-> D-glyceraldehyde 3-phosphate in the intracellular. D-glyceraldehyde-3-phosphate aldose-ketose-isomerase (EC 5.3.1.1), encoded by APA12_12250.
- H(+) + 3-phosphonato-D-glyceroyl phosphate(4-) + NADPH <-> NADP(+) + D-glyceraldehyde 3-phosphate + phosphate in the intracellular. D-glyceraldehyde-3-phosphate:NADP+ oxidoreductase (phosphorylating) (EC 1.2.1.13, 1.2.1.59), encoded by APA12_00380.
- H(+) + NADPH + acetaldehyde <-> ethanol + NADP(+) in the intracellular. Ethanol:NADP+ oxidoreductase (EC 1.1.1.1, 1.1.1.184, 1.1.1.191, 1.1.1.2, 1.1.1.21, 1.1.1.215, 1.1.1.263, 1.1.1.265, 1.1.1.283, 1.1.1.71, 1.1.1.72, 1.1.1.79, 1.1.1.91), encoded by APA12_00250 or APA12_00870 or APA12_08590 or APA12_12700 or APA12_22100.
- H(+) + NADH(2-) + acetaldehyde <-> ethanol + NAD(+) in the intracellular. ethanol:NAD+ oxidoreductase (EC 1.1.1.1, 1.1.1.6, 1.1.1.71, 1.1.1.78), encoded by APA12_00250 or APA12_08590 or APA12_12700 or APA12_00870 or APA12_22100.
- 2 H(+) + 2 ferrocytochrome c + acetaldehyde <-> 2 ferricytochrome c + ethanol in the intracellular. ethanol:cytochrome c oxidoreductase (EC 1.1.2.8), encoded by APA12_00870 or APA12_22100 or APA12_00250 or APA12_08590 or APA12_12700.
- 2 H(+) + 2 a reduced cytochrome cL + acetaldehyde <-> ethanol + 2 Cytochrome cL in the intracellular. ethanol:cytochrome c oxidoreductase (EC 1.1.2.7), encoded by APA12_00250 or APA12_00870 or APA12_08590 or APA12_12700 or APA12_22100.
- H(+) + NADH(2-) + Enzyme N6-(lipoyl)lysine <-> dihydrolipoylprotein + NAD(+) in the intracellular. enzyme N6-(dihydrolipoyl)lysine:NAD+ oxidoreductase (EC 1.8.1.4), encoded by APA12_07680 or APA12_12150 or APA12_07660 or APA12_07670 or APA12_05940 or APA12_05950 or APA12_05960 or APA12_12160 or APA12_12170 or APA12_12180.
- dihydrolipoylprotein + acetyl-CoA(4-) <-> CoA + [Dihydrolipoyllysine-residue acetyltransferase] S-acetyldihydrolipoyllysine in the intracellular. acetyl-CoA:enzyme N6-(dihydrolipoyl)lysine S-acetyltransferase (EC 2.3.1.12), encoded by APA12_05960 or APA12_12160 or APA12_05940 or APA12_05950 or APA12_07680 or APA12_12150 or APA12_12170 or APA12_12180.
- H(+) + [Dihydrolipoyllysine-residue acetyltransferase] S-acetyldihydrolipoyllysine + Thiamine diphosphate <-> 2-Hydroxyethyl-ThPP + Enzyme N6-(lipoyl)lysine in the intracellular. R03270 (EC 1.2.4.1), encoded by APA12_05940 or APA12_05950 or APA12_12170 or APA12_12180 or APA12_05960 or APA12_07680 or APA12_12150 or APA12_12160.
- H(+) + H(+) + pyruvate + Thiamine diphosphate <-> CO(2) + 2-Hydroxyethyl-ThPP in the intracellular. pyruvate:thiamin diphosphate acetaldehydetransferase (decarboxylating) (EC 1.2.4.1, 2.2.1.6, 4.1.1.1), encoded by APA12_05940 or APA12_05950 or APA12_12170 or APA12_12180 or APA12_03810 or APA12_19260 or APA12_19270 or APA12_05960 or APA12_07680 or APA12_12150 or APA12_12160.
- H(+) + CO(2) + reduced ferredoxin + acetyl-CoA(4-) <-> CoA + oxidized ferredoxin + pyruvate in the intracellular. pyruvate:ferredoxin 2-oxidoreductase (CoA-acetylating) (EC 1.2.7.-, 1.2.7.1), encoded by APA12_05940 or APA12_05950 or APA12_05960 or APA12_07680 or APA12_12150 or APA12_12160 or APA12_12170 or APA12_12180 or APA12_14730.
- pyruvate + ATP <-> H(+) + ADP + phosphoenolpyruvate in the intracellular. ATP:pyruvate 2-O-phosphotransferase (EC 2.7.1.40), encoded by APA12_06160 or APA12_19610.
- H2O + phosphoenolpyruvate <-> 2-phospho-D-glycerate in the intracellular. 2-phospho-D-glycerate hydro-lyase (phosphoenolpyruvate-forming) (EC 4.2.1.11), encoded by APA12_10980.
- 3-phospho-D-glycerate <-> 2-phospho-D-glycerate in the intracellular. 2-Phospho-D-glycerate 2,3-phosphomutase (EC 5.4.2.1, 5.4.2.4), encoded by APA12_04130 or APA12_09840.
- CO(2) + ADP + phosphoenolpyruvate <-> ATP + oxaloacetate in the intracellular. ATP:oxaloacetate carboxy-lyase (transphosphorylating;phosphoenolpyruvate-forming) (EC 4.1.1.49), encoded by APA12_16650.
- H(+) + oxaloacetate + GTP <-> CO(2) + GDP(2-) + phosphoenolpyruvate in the intracellular. GTP:oxaloacetate carboxy-lyase (adding GTP;phosphoenolpyruvate-forming) (EC 4.1.1.32), encoded by APA12_16650.
- H(+) + CO(2) + phosphoenolpyruvate + IDP <-> ITP(3-) + oxaloacetate in the intracellular. ITP:oxaloacetate carboxy-lyase (adding ITP; phosphoenolpyruvate-forming) (EC 4.1.1.32, 4.1.1.49), encoded by APA12_16650.
- H2O + D-fructofuranose 1,6-bisphosphate(4-) <-> beta-D-fructofuranose 6-phosphate(2-) + phosphate in the intracellular. D-Fructose-1,6-bisphosphate 1-phosphohydrolase (EC 3.1.3.11), encoded by APA12_21350.
- beta-D-fructofuranose 6-phosphate(2-) <-> alpha-D-glucose 6-phosphate(2-) in the intracellular. alpha-D-Glucose 6-phosphate ketol-isomerase (EC 5.3.1.9), encoded by APA12_23120.
- alpha-D-glucose 6-phosphate(2-) <-> alpha-D-glucose 1-phosphate(2-) in the intracellular. alpha-D-Glucose 1-phosphate 1,6-phosphomutase (EC 5.4.2.10, 5.4.2.2, 5.4.2.5, 5.4.2.6, 5.4.2.8), encoded by APA12_15810.
- alpha-D-glucose 6-phosphate(2-) <-> beta-D-glucose 6-phosphate(2-) in the intracellular. alpha-D-Glucose 6-phosphate ketol-isomerase (EC 5.1.3.15, 5.3.1.9), encoded by APA12_23120.
- beta-D-fructofuranose 6-phosphate(2-) <-> beta-D-glucose 6-phosphate(2-) in the intracellular. D-glucose-6-phosphate aldose-ketose-isomerase (EC 5.3.1.9), encoded by APA12_23120.
- H(+) + D-fructofuranose 1,6-bisphosphate(4-) + ADP <-> ATP + beta-D-fructofuranose 6-phosphate(2-) in the intracellular. ATP:D-fructose-6-phosphate 1-phosphotransferase (EC 2.7.1.11), encoded by APA12_21350.
- H(+) + AMP + D-fructofuranose 1,6-bisphosphate(4-) <-> ADP + beta-D-fructofuranose 6-phosphate(2-) in the intracellular. ADP:D-fructose-6-phosphate 1-phosphotransferase (EC 2.7.1.146), encoded by APA12_21350.
- 3-phosphonato-D-glyceroyl phosphate(4-) + ADP <-> 3-phospho-D-glycerate + ATP in the intracellular. ATP:3-phospho-D-glycerate 1-phosphotransferase (EC 2.7.2.3), encoded by APA12_00370.
- diphosphate(3-) + AMP + acetyl-CoA(4-) <-> CoA + acetate + ATP in the intracellular. Acetate:CoA ligase (AMP-forming) (EC 6.2.1.1), encoded by APA12_03620 or APA12_07080.
- CoA + acetate + ATP <-> acetyl-CoA(4-) + ADP + phosphate in the intracellular. Acetate:CoA ligase (ADP-forming) (EC 6.2.1.13), encoded by APA12_03620 or APA12_07080.

Genes: APA12_02600, APA12_00250, APA12_08590, APA12_12700, APA12_00870, APA12_22100, APA12_05940, APA12_05950, APA12_12170, APA12_12180, APA12_03810, APA12_19260, APA12_19270, APA12_05960, APA12_07680, APA12_12150, APA12_12160, APA12_06160, APA12_19610, APA12_10980, APA12_04130, APA12_09840, APA12_00380, APA12_12250, APA12_21350, APA12_23120, APA12_15810, APA12_07660, APA12_07670, APA12_00370, APA12_03620, APA12_07080, APA12_14730, APA12_16650